Arginine biosynthesis - Streptococcus agalactiae GD201008-001 (serotype Ia)
KEGG pathway sgc00220
Organism: Streptococcus agalactiae GD201008-001 (serotype Ia) (Prokaryotes > Bacteria > Bacilli > Streptococcus)
Derived from the reference map by orthology, which does not show that the pathway is active here.
Class: Metabolism > Amino acid metabolism

Arginine biosynthesis, ornithine => arginine (module M00844, complete in this genome):
Step 1: Carbamoyl phosphate + L-Ornithine => L-Citrulline. Carbamoyl phosphate + L-Ornithine <=> Orthophosphate + L-Citrulline (R01398, EC 2.1.3.3). Catalysed by ornithine carbamoyltransferase: argI (A964_1973), argI (A964_2012).
Step 2: L-Citrulline + L-Aspartate => N-(L-Arginino)succinate. ATP + L-Citrulline + L-Aspartate <=> AMP + Diphosphate + N-(L-Arginino)succinate (R01954, EC 6.3.4.5). Catalysed by argininosuccinate synthase: argG (A964_0128).
Step 3: N-(L-Arginino)succinate => L-Arginine + Fumarate. N-(L-Arginino)succinate <=> Fumarate + L-Arginine (R01086, EC 4.3.2.1). Catalysed by argininosuccinate lyase: argH (A964_0129).

Ornithine-ammonia cycle (module M00978, partly present):
Step 1: Ammonia => L-Glutamine. ATP + L-Glutamate + Ammonia <=> ADP + Orthophosphate + L-Glutamine (R00253, EC 6.3.1.2). Catalysed by glutamine synthetase: glnA (A964_1683).
Step 2: L-Glutamine => Carbamoyl phosphate. 2 ATP + L-Glutamine + HCO3- + H2O <=> 2 ADP + Orthophosphate + L-Glutamate + Carbamoyl phosphate (R00575, EC 6.3.5.5). Catalysed by carbamoyl-phosphate synthase large subunit: carB (A964_1018), carB (A964_1276); carbamoyl-phosphate synthase small subunit: carA (A964_1019), carA (A964_1277).
Step 3: Carbamoyl phosphate => L-Citrulline. Reaction R01398 (argI), as in step 1 of module M00844.
Step 4: L-Citrulline => N-(L-Arginino)succinate. Reaction R01954 (argG), as in step 2 of module M00844.
Step 5: N-(L-Arginino)succinate => L-Arginine. Reaction R01086 (argH), as in step 3 of module M00844.
Step 6: L-Arginine => CO2 + Ammonia. Reaction R13308. No gene is listed for this step.

Further reactions:
* Ammonia <=> Carbamoyl phosphate. ATP + Ammonia + HCO3- <=> ADP + Carbamoyl phosphate + H2O (R00150, EC 2.7.2.2). Catalysed by carbamate kinase: arcC (A964_1972), arcC (A964_2014).
* L-Glutamate <=> Ammonia. L-Glutamate + NADP+ + H2O <=> 2-Oxoglutarate + Ammonia + NADPH + H+ (R00248, EC 1.4.1.4). Catalysed by glutamate dehydrogenase (NADP+): gdhA (A964_1249).
* L-Arginine <=> L-Citrulline. L-Arginine + H2O <=> L-Citrulline + Ammonia (R00552, EC 3.5.3.6). Catalysed by arginine deiminase: arcA (A964_2010).
* L-Glutamine => Ammonia. L-Glutamine + H2O <=> L-Glutamate + Ammonia (R00256, EC 6.3.5.5). Catalysed by carbamoyl-phosphate synthase large subunit: carB; carbamoyl-phosphate synthase small subunit: carA.
* 2-Oxoglutarate => L-Glutamate. L-Alanine + 2-Oxoglutarate <=> Pyruvate + L-Glutamate (R00258, EC 2.6.1.2). Catalysed by alanine-synthesizing transaminase: alaA (A964_1580).

Compounds on the reference map, across all species:
CO2; Ammonia; L-Glutamate; 2-Oxoglutarate; L-Aspartate; L-Arginine; L-Glutamine; L-Ornithine; Urea; Fumarate; Carbamoyl phosphate; L-Citrulline; N-Acetylornithine; N-Acetyl-L-glutamate; Urea-1-carboxylate; N-Acetyl-L-glutamate 5-semialdehyde; N-(L-Arginino)succinate; N-Acetyl-L-glutamate 5-phosphate; N-Acetyl-L-citrulline; LysW-L-glutamate; LysW-L-glutamyl 5-phosphate; LysW-L-glutamate 5-semialdehyde; LysW-L-ornithine

Modules complete in this genome:
* Arginine biosynthesis, ornithine => arginine (M00844)

Related pathways:
* Citrate cycle (TCA cycle); Pyrimidine metabolism; Alanine, aspartate and glutamate metabolism; Arginine and proline metabolism; D-Amino acid metabolism; Nitrogen metabolism
